One subsystem of Rhodosporidium toruloides-GEM_v1.3.0 (SysBioChalmers/MESBcourse), a genome-scale metabolic model of Rhodotorula toruloides NP11: 4 reactions and 2 genes.
The model file names no subsystems; reactions are grouped by the subsystem or pathway that their identifiers have in BiGG, VMH, KEGG or MetaCyc, so a group may be only a fragment of its pathway.

reaction | equation | compartment | EC | gene rule | PMID
fumarate reductase | FADH2 + fumarate → FAD + succinate | mitochondrion | 1.3.1.6 | RHTO_05714 | -
fumarate reductase (reversible) | FAD + succinate → FADH2 + fumarate | mitochondrion | 1.3.1.6 | RHTO_05714 | -
soluble fumarate reductase | FADH2 + fumarate → FAD + succinate | cytoplasm | 1.3.1.6 | RHTO_01560 | -
soluble fumarate reductase (reversible) | FAD + succinate → FADH2 + fumarate | cytoplasm | 1.3.1.6 | RHTO_01560 | -

Genes: RHTO_05714, RHTO_01560

Subsystem: Carbon fixation pathways in prokaryotes